Organism: Homo sapiens
Category: Metabolic

## Description
A triglyceride (TG, triacylglycerol, TAG, or triacylglyceride) is an ester derived from glycerol and three fatty acids. Triglycerides are the main constituents of body fat in humans and other animals, as well as vegetable fat. They are also present in the blood to enable the bidirectional transference of adipose fat and blood glucose from the liver, and are a major component of human skin oils. (Wikipedia) De novo biosynthesis of triglycerides is also known as the phosphatidic acid pathway, and it is mainly associated with the liver and adipose tissue. All membrane-localized enzymes are coloured dark green in the image. First, dihydroxyacetone phosphate (or glycerone phosphate) from glycolysis is used by the cytosolic enzyme glycerol-3-phosphate dehydrogenase [NAD(+)] to synthesize sn-glycerol 3-phosphate. Second, the mitochondrial outer membrane enzyme glycerol-3-phosphate acyltransferase esterifies an acyl-group to the sn-1 position of sn-glycerol 3-phosphate to form 1-acyl-sn-glycerol 3-phosphate (lysophosphatidic acid or LPA). The next three steps are localized to the endoplasmic reticulum membrane. The enzyme 1-acyl-sn-glycerol-3-phosphate acyltransferase converts LPA into phosphatidic acid (1,2-diacyl-sn-glycerol 3-phosphate) by esterifying an acyl-group to the sn-2 position of the glycerol backbone. Next, magnesium-dependent phosphatidate phosphatase catalyzes the conversion of phosphatidic acid into diacylglycerol. Last, the enzyme diacylglycerol O-acyltransferase synthesizes triacylglycerol from diacylglycerol and a fatty acyl-CoA.

## Steps
1. NADH + Dihydroxyacetone phosphate + Hydrogen Ion => NAD + Glycerol 3-phosphate; catalysed by Glycerol-3-phosphate dehydrogenase [NAD(+)], cytoplasmic (GPD1)
2. Arachidonyl-CoA + Glycerol 3-phosphate => Coenzyme A + LPA(20:4(5Z,8Z,11Z,14Z)/0:0); catalysed by Glycerol-3-phosphate acyltransferase 1, mitochondrial (GPAM)
3. LPA(20:4(5Z,8Z,11Z,14Z)/0:0) + Eicosatetraenoyl-CoA => Coenzyme A + PA(20:4(5Z,8Z,11Z,14Z)/20:4(8Z,11Z,14Z,17Z)); catalysed by 1-acyl-sn-glycerol-3-phosphate acyltransferase alpha (AGPAT1)
4. Water + PA(20:4(5Z,8Z,11Z,14Z)/20:4(8Z,11Z,14Z,17Z)) => DG(20:4(5Z,8Z,11Z,14Z)/20:4(8Z,11Z,14Z,17Z)/0:0) + Phosphate; catalysed by Phosphatidate phosphatase LPIN1 (LPIN1)
5. Osbondoyl-CoA + DG(20:4(5Z,8Z,11Z,14Z)/20:4(8Z,11Z,14Z,17Z)/0:0) => Coenzyme A + TG(20:4(5Z,8Z,11Z,14Z)/20:4(8Z,11Z,14Z,17Z)/22:5(4Z,7Z,10Z,13Z,16Z)); catalysed by Diacylglycerol O-acyltransferase 1 (DGAT1)

## Linked pathways
Glycolysis via Dihydroxyacetone phosphate

## Proteins
Glycerol-3-phosphate acyltransferase 1, mitochondrial (GPAM, Q9HCL2); Glycerol-3-phosphate dehydrogenase [NAD(+)], cytoplasmic (GPD1, P21695); 1-acyl-sn-glycerol-3-phosphate acyltransferase alpha (AGPAT1, Q99943); Diacylglycerol O-acyltransferase 1 (DGAT1, O75907); Phosphatidate phosphatase LPIN1 (LPIN1, Q14693)

## Metabolites
Arachidonyl-CoA; Coenzyme A; DG(20:4(5Z,8Z,11Z,14Z)/20:4(8Z,11Z,14Z,17Z)/0:0); Dihydroxyacetone phosphate; Eicosatetraenoyl-CoA; Glycerol 3-phosphate; Hydrogen Ion; LPA(20:4(5Z,8Z,11Z,14Z)/0:0); NAD; NADH; Osbondoyl-CoA; PA(20:4(5Z,8Z,11Z,14Z)/20:4(8Z,11Z,14Z,17Z)); Phosphate; TG(20:4(5Z,8Z,11Z,14Z)/20:4(8Z,11Z,14Z,17Z)/22:5(4Z,7Z,10Z,13Z,16Z)); Water

## References
PMID 18238778, PMID 21873652, PMID 16214399, PMID 8944226, PMID 24549054, PMID 7772607, PMID 14702039, PMID 17974005

Pathway: De Novo Triacylglycerol Biosynthesis TG(20:4(5Z,8Z,11Z,14Z)/20:4(8Z,11Z,14Z,17Z)/22:5(4Z,7Z,10Z,13Z,16Z)) (SMP0024938, PW025813)